mixed acid fermentation in Escherichia albertii
Subsystem of Escherichia_albertii_Metacyc (JunGeng/Microbiota-D3), a genome-scale metabolic model of Escherichia albertii. It holds 14 reactions and 38 genes.

1. fumarase;fumarate hydratase;fumarase C;fumarase A;fumarase B, EC 4.2.1.2
   (S)-malate <-> fumarate + H2O  (system)
   Genes: fumB or fumE or WP_001283915.1 or WP_044710211.1 or WP_059238130.1

2. fumarate reductase, EC 1.3.5.4
   fumarate + MQH2 <-> Menaquinones + succinate  (system)
   Genes: frdC or frdB or WP_001192970.1 or frdD

3. formate hydrogenlyase complex
   formate + H+ -> CO2 + H2  (system)
   Genes: WP_000067396.1 or hycD or hycF or WP_000838438.1 or hydN or hycB or WP_001288122.1 or WP_059238541.1 or WP_059254288.1 or fdhF

4. alcohol dehydrogenase;ethanol dehydrogenase;NAD-dependent alcohol dehydrogenase;ethanol:NAD+ oxidoreductase, EC 1.1.1.1
   ethanol + NAD+ <-> acetaldehyde + NADH + H+  (system)
   Genes: adhE or adhP

5. acetaldehyde dehydrogenase (acylating);acetaldehyde dehydrogenase (acetylating);acylating aldehyde dehydrogenase, EC 1.2.1.10
   acetaldehyde + CoA + NAD+ <-> acetyl-CoA + NADH + H+  (system)
   Genes: adhE or WP_113623206.1

6. citrate synthase, EC 2.3.3.16, 2.3.3.1
   acetyl-CoA + oxaloacetate + H2O -> citrate + CoA + H+  (system)
   Genes: prpC or WP_059225620.1

7. citrate hydro-lyase;citrate dehydratase;citrate hydro-lyase (cis-aconitate-forming);aconitase;aconitate hydratase;Cytoplasmic aconitate hydratase
   citrate <-> cis-aconitate + H2O  (system)
   Genes: WP_044709122.1 or WP_059228681.1

8. D-threo-isocitrate hydro-lyase (cis-aconitate-forming);aconitate hydratase;aconitase
   cis-aconitate + H2O <-> D-threo-isocitrate  (system)
   Genes: WP_044709122.1 or WP_059228681.1

9. phosphate acetyltransferase;phosphotransacetylase, EC 2.3.1.8
   acetyl-CoA + phosphate <-> acetyl phosphate + CoA  (system)
   Genes: pta or WP_000361034.1 or WP_113623205.1

10. acetate kinase, EC 2.7.2.1
   acetate + ATP <-> acetyl phosphate + ADP  (system)
   Genes: ackA or eutP or WP_044708624.1 or WP_103053781.1

11. pyruvate kinase, EC 2.7.1.40
   ADP + phosphoenolpyruvate + H+ -> ATP + pyruvate  (system)
   Genes: pyk or pykF

12. D-lactate dehydrogenase, EC 1.1.1.28
   NADH + H+ + pyruvate -> (R)-lactate + NAD+  (system)
   Genes: ldhA

13. phosphoenolpyruvate carboxylase, EC 4.1.1.31
   hydrogencarbonate + phosphoenolpyruvate -> oxaloacetate + phosphate  (system)
   Genes: ppc

14. malate dehydrogenase;malate dehydrogenase (NAD-linked);malate dehydrogenase (NAD), EC 1.1.1.37
   (S)-malate + NAD+ <-> NADH + oxaloacetate + H+  (system)
   Genes: mdh

Genes: fumB, fumE, WP_001283915.1, WP_044710211.1, WP_059238130.1, WP_000067396.1, hycD, hycF, WP_000838438.1, hydN, hycB, WP_001288122.1, WP_059238541.1, WP_059254288.1, fdhF, ldhA, prpC, WP_059225620.1, adhE, adhP, WP_044709122.1, WP_059228681.1, ackA, eutP, WP_044708624.1, WP_103053781.1, WP_113623206.1, frdC, frdB, WP_001192970.1, frdD, pta, WP_000361034.1, WP_113623205.1, pyk, pykF, ppc, mdh